One subsystem of Enterobacter-Hormaechei (paromita98/RECONSTRUCTION-OF-GENOME-SCALE-METABOLIC-MODEL), a genome-scale metabolic model of Enterobacter hormaechei: 41 reactions and 6 genes.

reaction | equation | compartment | EC | gene rule | PMID
Succinyl-CoA:acetyl-CoA C-acyltransferase | CoA + 3-Oxoadipyl-CoA → Acetyl-CoA + Succinyl-CoA | cytosol | 2.3.1.16 | NZ_CP035385_1_2227437_2228636 or NZ_CP035385_1_3798799_3797633 | -
acetyl-CoA:propanoyl-CoA 2-C-acetyltransferase | Acetyl-CoA + Propionyl-CoA ⇌ CoA + 2-Methylacetoacetyl-CoA | cytosol | 2.3.1.16 | NZ_CP035385_1_2227437_2228636 or NZ_CP035385_1_3798799_3797633 | -
butanoyl-CoA:acetyl-CoA C-butanoyltransferase | Acetyl-CoA + Butyryl-CoA ⇌ CoA + 3-Oxohexanoyl-CoA | cytosol | 2.3.1.16, 2.3.1.9 | NZ_CP035385_1_2227437_2228636 or NZ_CP035385_1_3798799_3797633 | -
(S)-Hydroxyhexanoyl-CoA:NAD+ oxidoreductase | NAD + (S)-Hydroxyhexanoyl-CoA ⇌ H+ + NADH + 3-Oxohexanoyl-CoA | cytosol | 1.1.1.35 | NZ_CP035385_1_3338516_3336381 or NZ_CP035385_1_4609742_4611928 | -
Octanoyl-CoA:acetyl-CoA C-acyltransferase | Acetyl-CoA + Octanoyl-CoA ⇌ CoA + 3-Oxodecanoyl-CoA | cytosol | 2.3.1.16 | NZ_CP035385_1_2227437_2228636 or NZ_CP035385_1_3798799_3797633 | -
(S)-Hydroxydecanoyl-CoA:NAD+ oxidoreductase | NAD + (S)-Hydroxydecanoyl-CoA ⇌ H+ + NADH + 3-Oxodecanoyl-CoA | cytosol | 1.1.1.35 | NZ_CP035385_1_3338516_3336381 or NZ_CP035385_1_4609742_4611928 | -
myristoyl-CoA:acetylCoA C-myristoyltransferase | Acetyl-CoA + Myristoyl-CoA ⇌ CoA + 3-Oxopalmitoyl-CoA | cytosol | 2.3.1.16 | NZ_CP035385_1_2227437_2228636 or NZ_CP035385_1_3798799_3797633 | -
(S)-3-Hydroxyhexadecanoyl-CoA:NAD+ oxidoreductase | NAD + (S)-3-Hydroxyhexadecanoyl-CoA ⇌ H+ + NADH + 3-Oxopalmitoyl-CoA | cytosol | 1.1.1.35 | NZ_CP035385_1_3338516_3336381 or NZ_CP035385_1_4609742_4611928 | -
Decanoyl-CoA:acetyl-CoA C-acyltransferase | Acetyl-CoA + Decanoyl-CoA ⇌ CoA + 3-Oxododecanoyl-CoA | cytosol | 2.3.1.16 | NZ_CP035385_1_2227437_2228636 or NZ_CP035385_1_3798799_3797633 | -
(S)-3-Hydroxydodecanoyl-CoA:NAD+ oxidoreductase | NAD + (S)-3-Hydroxydodecanoyl-CoA ⇌ H+ + NADH + 3-Oxododecanoyl-CoA | cytosol | 1.1.1.35 | NZ_CP035385_1_3338516_3336381 or NZ_CP035385_1_4609742_4611928 | -
Hexanoyl-CoA:acetyl-CoA C-acyltransferase | Acetyl-CoA + Hexanoyl-CoA ⇌ CoA + 3-Oxooctanoyl-CoA | cytosol | 2.3.1.16 | NZ_CP035385_1_2227437_2228636 or NZ_CP035385_1_3798799_3797633 | -
(S)-Hydroxyoctanoyl-CoA:NAD+ oxidoreductase | NAD + (S)-Hydroxyoctanoyl-CoA ⇌ H+ + NADH + 3-Oxooctanoyl-CoA | cytosol | 1.1.1.35 | NZ_CP035385_1_3338516_3336381 or NZ_CP035385_1_4609742_4611928 | -
rxn03796 | CoA + Benzoyl acetyl-CoA ⇌ H+ + Acetyl-CoA + Benzoyl-CoA | cytosol | 2.3.1.16 | NZ_CP035385_1_2227437_2228636 or NZ_CP035385_1_3798799_3797633 | -
Acyl-CoA:acetyl-CoA C-acyltransferase | Acetyl-CoA + Acyl-CoA ⇌ CoA + 3-Oxoacyl-CoA | cytosol | 2.3.1.16 | NZ_CP035385_1_2227437_2228636 or NZ_CP035385_1_3798799_3797633 | -
(3S)-3-Hydroxyacyl-CoA:NAD+ oxidoreductase | NAD + (S)-3-Hydroxyacyl-CoA ⇌ H+ + NADH + 3-Oxoacyl-CoA | cytosol | 1.1.1.35 | NZ_CP035385_1_3338516_3336381 or NZ_CP035385_1_4609742_4611928 | -
Lauroyl-CoA:acetyl-CoA C-acyltransferase | Acetyl-CoA + Lauroyl-CoA ⇌ CoA + 3-Oxotetradecanoyl-CoA | cytosol | 2.3.1.16 | NZ_CP035385_1_2227437_2228636 or NZ_CP035385_1_3798799_3797633 | -
(S)-3-Hydroxytetradecanoyl-CoA:NAD+ oxidoreductase | H+ + NADH + 3-Oxotetradecanoyl-CoA → NAD + (S)-3-Hydroxytetradecanoyl-CoA | cytosol | 1.1.1.35 | NZ_CP035385_1_3338516_3336381 or NZ_CP035385_1_4609742_4611928 | -
rxn07681 | Acetyl-CoA + OPC6-CoA ⇌ CoA + 3-Oxo-OPC8-CoA | cytosol | 2.3.1.16 | NZ_CP035385_1_2227437_2228636 or NZ_CP035385_1_3798799_3797633 | -
rxn07680 | NAD + 3-Hydroxy-OPC8-CoA ⇌ H+ + NADH + 3-Oxo-OPC8-CoA | cytosol | 1.1.1.35 | NZ_CP035385_1_3338516_3336381 or NZ_CP035385_1_4609742_4611928 | -
rxn07685 | Acetyl-CoA + OPC4-CoA ⇌ CoA + 3-Oxo-OPC6-CoA | cytosol | 2.3.1.16 | NZ_CP035385_1_2227437_2228636 or NZ_CP035385_1_3798799_3797633 | -
rxn07684 | NAD + 3-Hydroxy-OPC6-CoA ⇌ H+ + NADH + 3-Oxo-OPC6-CoA | cytosol | 1.1.1.35 | NZ_CP035385_1_3338516_3336381 or NZ_CP035385_1_4609742_4611928 | -
rxn07689 | Acetyl-CoA + (+)-7-Isojasmonic acid CoA ⇌ CoA + 3-Oxo-OPC4-CoA | cytosol | 2.3.1.16 | NZ_CP035385_1_2227437_2228636 or NZ_CP035385_1_3798799_3797633 | -
rxn07688 | NAD + 3-Hydroxy-OPC4-CoA ⇌ H+ + NADH + 3-Oxo-OPC4-CoA | cytosol | 1.1.1.35 | NZ_CP035385_1_3338516_3336381 or NZ_CP035385_1_4609742_4611928 | -
rxn07727 | Acetyl-CoA + (4Z,7Z,10Z,13Z,16Z,19Z)-Docosahexaenoyl-CoA ⇌ CoA + (6Z,9Z,12Z,15Z,18Z,21Z)-3-Oxotetracosahexa-6,9,12,15,18,21-enoyl-CoA | cytosol | 2.3.1.16 | NZ_CP035385_1_2227437_2228636 or NZ_CP035385_1_3798799_3797633 | -
rxn07743 | Acetyl-CoA + (4Z,7Z,10Z,13Z,16Z)-Docosapentaenoyl-CoA ⇌ CoA + (6Z,9Z,12Z,15Z,18Z)-3-Oxotetracosapenta-6,9,12,15,18-enoyl-CoA | cytosol | 2.3.1.16 | NZ_CP035385_1_2227437_2228636 or NZ_CP035385_1_3798799_3797633 | -
7-methyl-3-oxo-6-octenoyl-CoA:acetyl-CoA C-acyltransferase | CoA + 7-Methyl-3-oxo-6-octenoyl-CoA ⇌ Acetyl-CoA + 5-Methylhex-4-enoyl-CoA | cytosol | 2.3.1.16 | NZ_CP035385_1_2227437_2228636 or NZ_CP035385_1_3798799_3797633 | -
3-methylcrotonyl-CoA:acetyl-CoA C-acyltransferase | CoA + 5-Methyl-3-oxo-4-hexenoyl-CoA ⇌ H+ + Acetyl-CoA + Dimethylacryloyl-CoA | cytosol | 2.3.1.16 | NZ_CP035385_1_2227437_2228636 or NZ_CP035385_1_3798799_3797633 | -
(S)-3-Hydroxybutanoyl-CoA:NAD+ oxidoreductase | NAD + (S)-3-Hydroxybutyryl-CoA ⇌ H+ + NADH + Acetoacetyl-CoA | cytosol | 1.1.1.35 | NZ_CP035385_1_3338516_3336381 or NZ_CP035385_1_4609742_4611928 | -
3alpha,7alpha,24-trihydroxy-5beta-cholestanoyl-CoA:NAD+ oxidoreductase | NAD + 3alpha,7alpha,24-Trihydroxy-5beta-cholestanoyl-CoA ⇌ H+ + NADH + 3alpha,7alpha-Dihydroxy-5beta-24-oxocholestanoyl-CoA | cytosol | 1.1.1.35 | NZ_CP035385_1_3338516_3336381 or NZ_CP035385_1_4609742_4611928 | -
acetyl-CoA C-acyltransferase, putative / 3-ketoacyl-CoA thiolase, putative | CoA + 3alpha,7alpha-Dihydroxy-5beta-24-oxocholestanoyl-CoA → Propionyl-CoA + Chenodeoxyglycocholoyl-CoA | cytosol | 2.3.1.16 | NZ_CP035385_1_2227437_2228636 or NZ_CP035385_1_3798799_3797633 | -
3alpha,7alpha,12alpha-trihydroxy-5beta-cholanoyl-CoA:propanoyl-CoA C-acyltransferase | Propionyl-CoA + Choloyl-CoA ⇌ CoA + 3alpha,7alpha,12alpha-Trihydroxy-5beta-24-oxocholestanoyl-CoA | cytosol | 2.3.1.176, 2.3.1.154 | NZ_CP035385_1_2227434_2228636 or NZ_CP035385_1_4611941_4613101 | -
3alpha,7alpha,12alpha,24-tetrahydroxy-5beta-cholestanoyl-CoA:NAD+ oxidoreductase | NAD + 3alpha,7alpha,12alpha,24-Tetrahydroxy-5beta-cholestanoyl-CoA ⇌ H+ + NADH + 3alpha,7alpha,12alpha-Trihydroxy-5beta-24-oxocholestanoyl-CoA | cytosol | 1.1.1.35 | NZ_CP035385_1_3338516_3336381 or NZ_CP035385_1_4609742_4611928 | -
3alpha,7alpha,12alpha,24-tetrahydroxy-5beta-cholestanoyl-CoA:NAD+ oxidoreductase | NAD + (24R,25R)-3alpha,7alpha,12alpha,24-Tetrahydroxy-5beta-cholestan-26- oyl-CoA ⇌ H+ + NADH + 3alpha,7alpha,12alpha-Trihydroxy-5beta-24-oxocholestanoyl-CoA | cytosol | 1.1.1.35 | NZ_CP035385_1_3338516_3336381 or NZ_CP035385_1_4609742_4611928 | -
4,8,12-Trimethyltridecanoyl-CoA:propanoyl-CoA C2-4,8,12-trimethyltridecanoyltransferase | Propionyl-CoA + 4,8,12-Trimethyltridecanoyl-CoA ⇌ CoA + 3-Oxopristanoyl-CoA | cytosol | 2.3.1.176, 2.3.1.154 | NZ_CP035385_1_2227434_2228636 or NZ_CP035385_1_4611941_4613101 | -
Propanoyl-CoA:acetyl-CoA C-acyltransferase | Propionyl-CoA + Chenodeoxycholoyl-CoA ⇌ CoA + 3alpha,7alpha-Dihydroxy-5beta-24-oxocholestanoyl-CoA | cytosol | 2.3.1.176, 2.3.1.154 | NZ_CP035385_1_2227434_2228636 or NZ_CP035385_1_4611941_4613101 | -
(3S)-3-Hydroxyacyl-CoA:NAD+ oxidoreductase | NAD + (Hydroxymethylphenyl)succinyl-CoA ⇌ H+ + NADH + Benzoylsuccinyl-CoA | cytosol | 1.1.1.35 | NZ_CP035385_1_3338516_3336381 or NZ_CP035385_1_4609742_4611928 | -
(S)-3-hydroxyacyl-CoA:NAD+ oxidoreductase | H+ + NADH + 3-Oxoadipyl-CoA → NAD + (3S)-3-Hydroxyadipyl-CoA | cytosol | 1.1.1.35 | NZ_CP035385_1_3338516_3336381 or NZ_CP035385_1_4609742_4611928 | -
3-hydroxy-5-methylhex-4-enoyl-CoA:NAD+ oxidoreductase | NAD + 3-Hydroxy-5-methylhex-4-enoyl-CoA ⇌ H+ + NADH + 5-Methyl-3-oxo-4-hexenoyl-CoA | cytosol | 1.1.1.35 | NZ_CP035385_1_3338516_3336381 or NZ_CP035385_1_4609742_4611928 | -
3-hydroxyacyl-CoA dehydrogenase (3-oxooctadecanoyl-CoA) | NAD + (S)-3-Hydroxyoctadecanoyl-CoA → H+ + NADH + 3-Oxostearoyl-CoA | cytosol | 1.1.1.35 | NZ_CP035385_1_3338516_3336381 or NZ_CP035385_1_4609742_4611928 | -
3-ketoacyl-CoA thiolase | CoA + 3-Oxostearoyl-CoA → H+ + Acetyl-CoA + Palmitoyl-CoA | cytosol | 2.3.1.16 | NZ_CP035385_1_2227437_2228636 or NZ_CP035385_1_3798799_3797633 | -
3-Hydroxy-2-methylpropanoate:NAD+ oxidoreductase | NAD + (2R)-3-hydroxy-2-methylpropanoate ⇌ H+ + NADH + (2S)-2-methyl-3-oxopropanoate | cytosol | 1.1.1.35 | NZ_CP035385_1_3338516_3336381 or NZ_CP035385_1_4609742_4611928 | -

Genes: NZ_CP035385_1_2227437_2228636, NZ_CP035385_1_3798799_3797633, NZ_CP035385_1_3338516_3336381, NZ_CP035385_1_4609742_4611928, NZ_CP035385_1_2227434_2228636, NZ_CP035385_1_4611941_4613101

Subsystem: cholesterol degradation to androstenedione II (cholesterol dehydrogenase)